# Riboflavin metabolism - Agathobacter rectalis DSM 17629
KEGG pathway ert00740
Organism: Agathobacter rectalis DSM 17629 (Prokaryotes > Bacteria > Clostridia > Agathobacter)
Genes are placed on KEGG's reference pathway by orthology. The organism may not use every step.
Class: Metabolism > Metabolism of cofactors and vitamins

Riboflavin biosynthesis, plants and bacteria, GTP => riboflavin/FMN/FAD (module M00125, partly present)
1. GTP => 2,5-Diamino-6-(5-phospho-D-ribosylamino)pyrimidin-4(3H)-one. GTP + 4 H2O <=> Formate + 2,5-Diamino-6-(5-phospho-D-ribosylamino)pyrimidin-4(3H)-one + 2 Orthophosphate (R00425, EC 3.5.4.25). Catalysed by 3,4-dihydroxy 2-butanone 4-phosphate synthase / GTP cyclohydrolase II: EUR_06270.
2. 2,5-Diamino-6-(5-phospho-D-ribosylamino)pyrimidin-4(3H)-one => 5-Amino-6-(5'-phosphoribosylamino)uracil. 2,5-Diamino-6-(5-phospho-D-ribosylamino)pyrimidin-4(3H)-one + H2O <=> 5-Amino-6-(5'-phosphoribosylamino)uracil + Ammonia (R03459, EC 3.5.4.26). Catalysed by diaminohydroxyphosphoribosylaminopyrimidine deaminase / 5-amino-6-(5-phosphoribosylamino)uracil reductase: EUR_06250.
3. 5-Amino-6-(5'-phosphoribosylamino)uracil => 5-Amino-6-(5'-phospho-D-ribitylamino)uracil. 5-Amino-6-(5'-phospho-D-ribitylamino)uracil + NADP+ <=> 5-Amino-6-(5'-phosphoribosylamino)uracil + NADPH + H+ (R03458, EC 1.1.1.193). Catalysed by diaminohydroxyphosphoribosylaminopyrimidine deaminase / 5-amino-6-(5-phosphoribosylamino)uracil reductase: EUR_06250.
4. 5-Amino-6-(5'-phospho-D-ribitylamino)uracil => 5-Amino-6-(1-D-ribitylamino)uracil. Reaction R07280. No gene is listed for this step.
5. New starting compound: D-Ribulose 5-phosphate => L-3,4-Dihydroxybutan-2-one 4-phosphate. D-Ribulose 5-phosphate <=> L-3,4-Dihydroxybutan-2-one 4-phosphate + Formate (R07281, EC 4.1.99.12). Catalysed by 3,4-dihydroxy 2-butanone 4-phosphate synthase / GTP cyclohydrolase II: EUR_06270.
6. 5-Amino-6-(1-D-ribitylamino)uracil + L-3,4-Dihydroxybutan-2-one 4-phosphate => 6,7-Dimethyl-8-(D-ribityl)lumazine. 5-Amino-6-(1-D-ribitylamino)uracil + L-3,4-Dihydroxybutan-2-one 4-phosphate <=> 6,7-Dimethyl-8-(D-ribityl)lumazine + 2 H2O + Orthophosphate (R04457, EC 2.5.1.78). Catalysed by 6,7-dimethyl-8-ribityllumazine synthase: EUR_06280.
7. 6,7-Dimethyl-8-(D-ribityl)lumazine => Riboflavin. 2 6,7-Dimethyl-8-(D-ribityl)lumazine <=> Riboflavin + 5-Amino-6-(1-D-ribitylamino)uracil (R00066, EC 2.5.1.9). Catalysed by riboflavin synthase: EUR_06260.
8. Riboflavin => FMN. ATP + Riboflavin <=> ADP + FMN (R00549, EC 2.7.1.26). Catalysed by riboflavin kinase / FMN adenylyltransferase: EUR_15830.
9. FMN => FAD. ATP + FMN <=> Diphosphate + FAD (R00161, EC 2.7.7.2). Catalysed by riboflavin kinase / FMN adenylyltransferase: EUR_15830.

Further reactions
  Dimethylallyl diphosphate => Dimethylallyl phosphate. Dimethylallyl diphosphate + H2O <=> Dimethylallyl phosphate + Orthophosphate (R12896, EC 3.6.1.-). Catalysed by ADP-ribose diphosphatase: EUR_17930.
  Prenol => Dimethylallyl phosphate. Prenol + ATP <=> Dimethylallyl phosphate + ADP (R12897, EC 2.7.1.-). Catalysed by hydroxyethylthiazole kinase: EUR_26080.
